One subsystem of fwgem Ectocarpus sp6 SP, a genome-scale metabolic model of Ectocarpus: 5 reactions and 29 genes.

1. 2-Phospho-D-glycerate hydro-lyase
   2-phospho-D-glycerate <=> phosphoenolpyruvate + H2O  (cytosol)
   Genes: (Ecto_sp6_S_contig3_9117_1) or (Ecto_sp6_S_contig13_2699_1) or (Ecto_sp6_S_contig157_4334_1 and Ecto_sp6_S_contig237_7324_1)

2. ATP:pyruvate O2-phosphotransferase
   H+ + phosphoenolpyruvate + ADP => pyruvate + ATP  (cytosol)
   Genes: (Ecto_sp6_S_contig33_9892_1) or (Ecto_sp6_S_contig22_6929_1) or (Ecto_sp6_S_contig12_2033_1) or (Ecto_sp6_S_contig13_2702_1)

3. D-Glyceraldehyde-3-phosphate:NAD+ oxidoreductase(phosphorylating)
   D-glyceraldehyde 3-phosphate + phosphate + NAD+ <=> H+ + 3-phospho-D-glyceroyl phosphate + NADH  (cytosol)
   Genes: (Ecto_sp6_S_contig95_18599_1) or (Ecto_sp6_S_contig62_15058_1) or (Ecto_sp6_S_contig12_2167_1) or (Ecto_sp6_S_contig136_3276_1) or (Ecto_sp6_S_contig65_15366_1) or (Ecto_sp6_S_contig71_16279_1) or (Ecto_sp6_S_contig413_12010_1 and Ecto_sp6_S_contig5_13169_1) or (Ecto_sp6_S_contig136_3276_1 and Ecto_sp6_S_contig95_18599_1)

4. ATP:3-phospho-D-glycerate 1-phosphotransferase
   3-phospho-D-glycerate + ATP <=> 3-phospho-D-glyceroyl phosphate + ADP  (cytosol)
   Genes: (Ecto_sp6_S_contig85_17681_1) or (Ecto_sp6_S_contig39_11115_1) or (Ecto_sp6_S_contig3_8855_1 and Ecto_sp6_S_contig263_8068_1) or (Ecto_sp6_S_contig9_18250_1) or (Ecto_sp6_S_contig7_16045_1) or (Ecto_sp6_S_contig88_17866_1) or (Ecto_sp6_S_contig21_6532_1) or (Ecto_sp6_S_contig46_12717_1) or (Ecto_sp6_S_contig7_16045_1 and Ecto_sp6_S_contig46_12717_1) or (Ecto_sp6_S_contig20_6304_1 and Ecto_sp6_S_contig20_6305_1) or (Ecto_sp6_S_contig88_17865_1)

5. D-Glyceraldehyde-3-phosphate ketol-isomerase
   D-glyceraldehyde 3-phosphate <=> glycerone phosphate  (cytosol)
   Genes: (Ecto_sp6_S_contig413_12010_1 and Ecto_sp6_S_contig5_13169_1) or (Ecto_sp6_S_contig43_12181_1) or (Ecto_sp6_S_contig71_16279_1) or (Ecto_sp6_S_contig5_13169_1) or (Ecto_sp6_S_contig413_12010_1)

Genes: Ecto_sp6_S_contig3_9117_1, Ecto_sp6_S_contig13_2699_1, Ecto_sp6_S_contig157_4334_1, Ecto_sp6_S_contig237_7324_1, Ecto_sp6_S_contig95_18599_1, Ecto_sp6_S_contig62_15058_1, Ecto_sp6_S_contig12_2167_1, Ecto_sp6_S_contig136_3276_1, Ecto_sp6_S_contig65_15366_1, Ecto_sp6_S_contig71_16279_1, Ecto_sp6_S_contig413_12010_1, Ecto_sp6_S_contig5_13169_1, Ecto_sp6_S_contig33_9892_1, Ecto_sp6_S_contig22_6929_1, Ecto_sp6_S_contig12_2033_1, Ecto_sp6_S_contig13_2702_1, Ecto_sp6_S_contig85_17681_1, Ecto_sp6_S_contig39_11115_1, Ecto_sp6_S_contig3_8855_1, Ecto_sp6_S_contig263_8068_1, Ecto_sp6_S_contig9_18250_1, Ecto_sp6_S_contig7_16045_1, Ecto_sp6_S_contig88_17866_1, Ecto_sp6_S_contig21_6532_1, Ecto_sp6_S_contig46_12717_1, Ecto_sp6_S_contig20_6304_1, Ecto_sp6_S_contig20_6305_1, Ecto_sp6_S_contig88_17865_1, Ecto_sp6_S_contig43_12181_1

Subsystem: glycerol degradation to butanol